PJ (cumbof/muODE): L-arabinose degradation I
Organism: an organism or community that the file does not name
7 reactions and 3 genes.

- ATP + D-Ribulose => H+ + ADP + D-Ribulose5-phosphate in the cytosol. ATP:D-ribulose 5-phosphotransferase (EC 2.7.1.16), encoded by CP102285_1_802.
- L-Arabinose <=> L-Ribulose in the cytosol. L-Arabinose aldose-ketose-isomerase (EC 5.3.1.4), encoded by CP102285_1_803.
- ATP + L-Ribulose => H+ + ADP + L-ribulose-5-phosphate in the cytosol. ATP:L-ribulose 5-phosphotransferase (EC 2.7.1.16), encoded by CP102285_1_802.
- L-ribulose-5-phosphate <=> D-Xylulose5-phosphate in the cytosol. L-ribulose-5-phosphate 4-epimerase (EC 5.1.3.4), encoded by CP102285_1_804.
- beta-L-Arabinose <=> L-Ribulose in the cytosol. L-Arabinose aldose-ketose-isomerase (EC 5.3.1.4), encoded by CP102285_1_803.
- alpha-L-Arabinose <=> L-Ribulose in the cytosol. L-Arabinose aldose-ketose-isomerase (EC 5.3.1.4), encoded by CP102285_1_803.
- ATP + alpha-D-Ribulose => H+ + ADP + D-Ribulose5-phosphate in the cytosol. ATP:D-ribulose 5-phosphotransferase (EC 2.7.1.16), encoded by CP102285_1_802.